Cardiolipin Biosynthesis CL(18:0/22:6(4Z,7Z,10Z,13Z,16Z,19Z)/22:6(4Z,7Z,10Z,13Z,16Z,19Z)/18:1(11Z)) (SMP0028409, PW029286)

Organism: Homo sapiens
Category: Metabolic

Description
Cardiolipin (CL) is an important component of the inner mitochondrial membrane where it constitutes about 20% of the total lipid composition. It is essential for the optimal function of numerous enzymes that are involved in mitochondrial energy metabolism. (Wikipedia) Cardiolipin biosynthesis occurs mainly in the mitochondria, but there also exists an alternative synthesis route for CDP-diacylglycerol that takes place in the endoplasmic reticulum. This second route may supplement this pathway. All membrane-localized enzymes are coloured dark green in the image. First, dihydroxyacetone phosphate (or glycerone phosphate) from glycolysis is used by the cytosolic enzyme glycerol-3-phosphate dehydrogenase [NAD(+)] to synthesize sn-glycerol 3-phosphate. Second, the mitochondrial outer membrane enzyme glycerol-3-phosphate acyltransferase esterifies an acyl-group to the sn-1 position of sn-glycerol 3-phosphate to form 1-acyl-sn-glycerol 3-phosphate (lysophosphatidic acid or LPA). Third, the enzyme 1-acyl-sn-glycerol-3-phosphate acyltransferase converts LPA into phosphatidic acid (PA or 1,2-diacyl-sn-glycerol 3-phosphate) by esterifying an acyl-group to the sn-2 position of the glycerol backbone. PA is then transferred to the inner mitochondrial membrane to continue cardiolipin synthesis. Fourth, magnesium-dependent phosphatidate cytidylyltransferase catalyzes the conversion of PA into CDP-diacylglycerol. Fifth, CDP-diacylglycerol--glycerol-3-phosphate 3-phosphatidyltransferase synthesizes phosphatidylglycerophosphate (PGP). Sixth, phosphatidylglycerophosphatase and protein-tyrosine phosphatase dephosphorylates PGP to form phosphatidylglycerol (PG). Last, cardiolipin synthase catalyzes the synthesis of cardiolipin by transferring a phosphatidyl group from a second CDP-diacylglycerol to PG. It requires a divalent metal cation cofactor.

Proteins
Phosphatidate cytidylyltransferase 2 (CDS2, O95674); Cardiolipin synthase (CRLS1, Q9UJA2); CDP-diacylglycerol--glycerol-3-phosphate 3-phosphatidyltransferase, mitochondrial (PGS1, Q32NB8); Glycerol-3-phosphate acyltransferase 1, mitochondrial (GPAM, Q9HCL2); Glycerol-3-phosphate dehydrogenase [NAD(+)], cytoplasmic (GPD1, P21695); Phosphatidylglycerophosphatase and protein-tyrosine phosphatase 1 (PTPMT1, Q8WUK0); 1-acyl-sn-glycerol-3-phosphate acyltransferase epsilon (AGPAT5, Q9NUQ2)

Metabolites
CDP-DG(18:0/22:6(4Z,7Z,10Z,13Z,16Z,19Z)); CDP-DG(22:6(4Z,7Z,10Z,13Z,16Z,19Z)/18:1(11Z)); CL(18:0/22:6(4Z,7Z,10Z,13Z,16Z,19Z)/22:6(4Z,7Z,10Z,13Z,16Z,19Z)/18:1(11Z)); Coenzyme A; Cytidine monophosphate; Cytidine triphosphate; Dihydroxyacetone phosphate; Docosahexaenoyl-CoA; Glycerol 3-phosphate; Hydrogen Ion; LPA(18:0/0:0); NAD; NADH; PA(18:0/22:6(4Z,7Z,10Z,13Z,16Z,19Z)); PG(18:0/22:6(4Z,7Z,10Z,13Z,16Z,19Z)); PGP(18:0/22:6(4Z,7Z,10Z,13Z,16Z,19Z)); Phosphate; Pyrophosphate; Stearoyl-CoA; Water

Steps
1. NADH + Dihydroxyacetone phosphate + Hydrogen Ion => NAD + Glycerol 3-phosphate; enzyme: Glycerol-3-phosphate dehydrogenase [NAD(+)], cytoplasmic (GPD1)
2. Stearoyl-CoA + Glycerol 3-phosphate => Coenzyme A + LPA(18:0/0:0); enzyme: Glycerol-3-phosphate acyltransferase 1, mitochondrial (GPAM)
3. Docosahexaenoyl-CoA + LPA(18:0/0:0) => Coenzyme A + PA(18:0/22:6(4Z,7Z,10Z,13Z,16Z,19Z)); enzyme: 1-acyl-sn-glycerol-3-phosphate acyltransferase epsilon (AGPAT5)
4. Cytidine triphosphate + PA(18:0/22:6(4Z,7Z,10Z,13Z,16Z,19Z)) => CDP-DG(18:0/22:6(4Z,7Z,10Z,13Z,16Z,19Z)) + Pyrophosphate; enzyme: Phosphatidate cytidylyltransferase 2 (CDS2); EC 2.7.7.41
5. CDP-DG(18:0/22:6(4Z,7Z,10Z,13Z,16Z,19Z)) + Glycerol 3-phosphate => Cytidine monophosphate + PGP(18:0/22:6(4Z,7Z,10Z,13Z,16Z,19Z)); enzyme: CDP-diacylglycerol--glycerol-3-phosphate 3-phosphatidyltransferase, mitochondrial (PGS1); EC 2.7.8.5
6. Water + PGP(18:0/22:6(4Z,7Z,10Z,13Z,16Z,19Z)) => PG(18:0/22:6(4Z,7Z,10Z,13Z,16Z,19Z)) + Phosphate; enzyme: Phosphatidylglycerophosphatase and protein-tyrosine phosphatase 1 (PTPMT1)
7. CDP-DG(22:6(4Z,7Z,10Z,13Z,16Z,19Z)/18:1(11Z)) + PG(18:0/22:6(4Z,7Z,10Z,13Z,16Z,19Z)) => Cytidine monophosphate + CL(18:0/22:6(4Z,7Z,10Z,13Z,16Z,19Z)/22:6(4Z,7Z,10Z,13Z,16Z,19Z)/18:1(11Z)); enzyme: Cardiolipin synthase (CRLS1)

Linked pathways
Glycolysis via Dihydroxyacetone phosphate

References
PMID 16678169, PMID 21173190, PMID 22409430, PMID 18238778, PMID 16460752, PMID 24549054, PMID 7772607, PMID 14702039, PMID 17974005